NT5076 (franciscozorrilla/melanie_screen_GEMs): Histidine metabolism
Organism: an organism or community that the file does not name
11 reactions and 12 genes.
The model file names no subsystems; reactions are grouped by the subsystem or pathway that their identifiers have in BiGG, VMH, KEGG or MetaCyc, so a group may be only a fragment of its pathway.

reaction | equation | compartment | EC | gene rule | PMID
ALLTAHr: Allantoate amidinohydrolase  reversible | Allantoate + H2O <-> (-)-Ureidoglycolate + Urea | cytosol | 3.5.3.4 | NZ_AAXA02000015_1_195 | -
PRPPS: Phosphoribosylpyrophosphate synthetase | ATP + Alpha-D-Ribose 5-phosphate <-> AMP + H+ + 5-Phospho-alpha-D-ribose 1-diphosphate | cytosol | 2.7.6.1 | NZ_AAXA02000009_1_51 or NZ_AAXA02000015_1_644 | -
ATPPRT: ATP phosphoribosyltransferase | ATP + 5-Phospho-alpha-D-ribose 1-diphosphate -> Diphosphate + 1-(5-Phosphoribosyl)-ATP | cytosol | 2.4.2.17 | NZ_AAXA02000013_1_164 | -
PRATPP: Phosphoribosyl-ATP pyrophosphatase | H2O + 1-(5-Phosphoribosyl)-ATP -> H+ + Diphosphate + 1-(5-Phosphoribosyl)-AMP | cytosol | 3.6.1.31 | NZ_AAXA02000013_1_161 | -
PRAMPC: Phosphoribosyl-AMP cyclohydrolase | H2O + 1-(5-Phosphoribosyl)-AMP -> 1-(5-Phosphoribosyl)-5-[(5-phosphoribosylamino)methylideneamino]imidazole-4-carboxamide | cytosol | 3.5.4.19 | NZ_AAXA02000013_1_161 | -
PRMICI: 1-(5-phosphoribosyl)-5-[(5-phosphoribosylamino)methylideneamino)imidazole-4-carboxamide isomerase | 1-(5-Phosphoribosyl)-5-[(5-phosphoribosylamino)methylideneamino]imidazole-4-carboxamide <-> 5-[(5-phospho-1-deoxyribulos-1-ylamino)methylideneamino]-1-(5-phosphoribosyl)imidazole-4-carboxamide | cytosol | 5.3.1.16 | NZ_AAXA02000009_1_145 | -
IG3PS: Imidazole-glycerol-3-phosphate synthase | L-Glutamine + 5-[(5-phospho-1-deoxyribulos-1-ylamino)methylideneamino]-1-(5-phosphoribosyl)imidazole-4-carboxamide -> 5-Amino-1-(5-Phospho-D-ribosyl)imidazole-4-carboxamide + D-erythro-1-(Imidazol-4-yl)glycerol 3-phosphate + L-Glutamate + H+ | cytosol | 4.1.3.- | NZ_AAXA02000015_1_342 or NZ_AAXA02000015_1_343 or (NZ_AAXA02000015_1_342 and NZ_AAXA02000015_1_343) | -
IGPDH: Imidazoleglycerol-phosphate dehydratase | D-erythro-1-(Imidazol-4-yl)glycerol 3-phosphate -> H2O + 3-(Imidazol-4-yl)-2-oxopropyl phosphate | cytosol | 4.2.1.19 | NZ_AAXA02000013_1_162 | -
HSTPT: Histidinol-phosphate transaminase | L-Glutamate + 3-(Imidazol-4-yl)-2-oxopropyl phosphate -> 2-Oxoglutarate + L-Histidinol phosphate | cytosol | 2.6.1.9 | NZ_AAXA02000015_1_267 | -
HISTP: Histidinol-phosphatase | H2O + L-Histidinol phosphate -> L-Histidinol + Phosphate | cytosol | 3.1.3.15 | NZ_AAXA02000013_1_14 | -
HISTD: Histidinol dehydrogenase | H2O + L-Histidinol + 2 NAD+ -> 3 H+ + L-Histidine + 2 NADH | cytosol | 1.1.1.23 | NZ_AAXA02000013_1_163 | -

Genes: NZ_AAXA02000015_1_195, NZ_AAXA02000013_1_164, NZ_AAXA02000013_1_163, NZ_AAXA02000013_1_14, NZ_AAXA02000015_1_267, NZ_AAXA02000015_1_342, NZ_AAXA02000015_1_343, NZ_AAXA02000013_1_162, NZ_AAXA02000013_1_161, NZ_AAXA02000009_1_145, NZ_AAXA02000009_1_51, NZ_AAXA02000015_1_644